MGYG000313469.gff (ParkinsonLab/ChickenGIT_modeling): pentose phosphate pathway (partial)
Organism: an organism or community that the file does not name
11 reactions and 2 genes.

1. D-Ribulose-5-phosphate 3-epimerase, EC 5.1.3.1
   D-Ribulose5-phosphate ⇌ D-Xylulose5-phosphate  (cytosol)
   Genes: MGYG000313469_10_18614_19264

2. D-Fructose 6-phosphate:D-glyceraldehyde-3-phosphate glycolaldehyde transferase, EC 2.2.1.1
   D-fructose-6-phosphate + Glyceraldehyde3-phosphate ⇌ D-Xylulose5-phosphate + D-Erythrose4-phosphate  (cytosol)
   Genes: MGYG000313469_2_63221_65209

3. Sedoheptulose-7-phosphate:D-glyceraldehyde-3-phosphate glycolaldehyde transferase, EC 2.2.1.1
   Glyceraldehyde3-phosphate + Sedoheptulose7-phosphate ⇌ ribose-5-phosphate + D-Xylulose5-phosphate  (cytosol)
   Genes: MGYG000313469_2_63221_65209

4. sedoheptulose-7-phosphate:D-glyceraldehyde-3-phosphate glycolaldehydetransferase, EC 2.2.1.1
   ribose-5-phosphate + Aminofructose 6-phosphate ⇌ Sedoheptulose7-phosphate + Iminoerythrose 4-phosphate  (cytosol)
   Genes: MGYG000313469_2_63221_65209

5. D-Sedoheptulose-7-phosphate:thiamin diphosphate glycolaldehydetransferase, EC 2.2.1.1
   Sedoheptulose7-phosphate + TPP ⇌ ribose-5-phosphate + 2-(1,2-Dihydroxyethyl)-TPP  (cytosol)
   Genes: MGYG000313469_2_63221_65209

6. D-xylulose-5-phosphate:thiamin diphosphate glycolaldehydetransferase, EC 2.2.1.1
   D-Xylulose5-phosphate + TPP ⇌ Glyceraldehyde3-phosphate + 2-(1,2-Dihydroxyethyl)-TPP  (cytosol)
   Genes: MGYG000313469_2_63221_65209

7. Sedoheptulose-7-phosphate:D-glyceraldehyde-3-phosphate glycolaldehyde transferase, EC 2.2.1.1
   Glyceraldehyde3-phosphate + Sedoheptulose7-phosphate ⇌ D-Xylulose5-phosphate + alpha-D-Ribose 5-phosphate  (cytosol)
   Genes: MGYG000313469_2_63221_65209

8. beta-D-Fructose 6-phosphate:D-glyceraldehyde-3-phosphate glycolaldehyde transferase, EC 2.2.1.1
   Glyceraldehyde3-phosphate + 6-O-phosphonato-beta-D-fructofuranose ⇌ D-Xylulose5-phosphate + D-Erythrose4-phosphate  (cytosol)
   Genes: MGYG000313469_2_63221_65209

9. sedoheptulose-7-phosphate:D-glyceraldehyde-3-phosphate glycolaldehydetransferase, EC 2.2.1.1
   Aminofructose 6-phosphate + alpha-D-Ribose 5-phosphate ⇌ Sedoheptulose7-phosphate + Iminoerythrose 4-phosphate  (cytosol)
   Genes: MGYG000313469_2_63221_65209

10. D-Sedoheptulose-7-phosphate:thiamin diphosphate glycolaldehydetransferase, EC 2.2.1.1
   Sedoheptulose7-phosphate + TPP ⇌ 2-(1,2-Dihydroxyethyl)-TPP + alpha-D-Ribose 5-phosphate  (cytosol)
   Genes: MGYG000313469_2_63221_65209

11. Ribulose Phosphate 3 Epimerase, EC 5.1.3.1
   L-ribulose-5-phosphate ⇌ L-Xylulose 5-phosphate  (cytosol)
   Genes: MGYG000313469_10_18614_19264